Oscillatoria-nigro-viridis (paromita98/RECONSTRUCTION-OF-GENOME-SCALE-METABOLIC-MODEL): formaldehyde assimilation II (assimilatory RuMP Cycle)
Organism: an organism or community that the file does not name
34 reactions and 5 genes.

reaction | equation | compartment | EC | gene rule | PMID
D-Fructose 1-phosphate D-glyceraldehyde-3-phosphate-lyase | D-fructose-1-phosphate ⇌ Glycerone-phosphate + D-Glyceraldehyde | cytosol | 4.1.2.13, 4.1.2.7 | NC_019729_1_2340073_2341128 | -
D-fructose-1,6-bisphosphate D-glyceraldehyde-3-phosphate-lyase (glycerone-phosphate-forming) | D-fructose-1,6-bisphosphate ⇌ Glycerone-phosphate + Glyceraldehyde3-phosphate | cytosol | 4.1.2.13, 4.1.2.7 | NC_019729_1_2340073_2341128 | -
Sedoheptulose 1,7-bisphosphate D-glyceraldehyde-3-phosphate-lyase | Sedoheptulose 1,7-bisphosphate ⇌ Glycerone-phosphate + D-Erythrose4-phosphate | cytosol | 4.1.2.13, 4.1.2.7 | NC_019729_1_2340073_2341128 | -
beta-D-fructose-1,6-bisphosphate D-glyceraldehyde-3-phosphate-lyase (glycerone-phosphate-forming) | 1,6-di-O-phosphonato-beta-D-fructofuranose ⇌ Glycerone-phosphate + Glyceraldehyde3-phosphate | cytosol | 4.1.2.13, 4.1.2.7 | NC_019729_1_2340073_2341128 | -
D-Fructose 6-phosphate:D-glyceraldehyde-3-phosphate glycolaldehyde transferase | D-fructose-6-phosphate + Glyceraldehyde3-phosphate ⇌ D-Xylulose5-phosphate + D-Erythrose4-phosphate | cytosol | 2.2.1.1 | NC_019729_1_7470915_7468918 | -
D-Ribulose-5-phosphate 3-epimerase | D-Ribulose5-phosphate ⇌ D-Xylulose5-phosphate | cytosol | 5.1.3.1 | NC_019729_1_7405160_7404474 | -
Sedoheptulose-7-phosphate:D-glyceraldehyde-3-phosphate glycolaldehyde transferase | Glyceraldehyde3-phosphate + Sedoheptulose7-phosphate ⇌ ribose-5-phosphate + D-Xylulose5-phosphate | cytosol | 2.2.1.1 | NC_019729_1_7470915_7468918 | -
D-ribose-5-phosphate aldose-ketose-isomerase | ribose-5-phosphate ⇌ D-Ribulose5-phosphate | cytosol | 5.3.1.6 | - | -
D-ribose-5-phosphate aldose-ketose-isomerase | alpha-D-Ribose 5-phosphate ⇌ D-Ribulose5-phosphate | cytosol | 5.3.1.6 | - | -
sedoheptulose-7-phosphate:D-glyceraldehyde-3-phosphate glycolaldehydetransferase | ribose-5-phosphate + Aminofructose 6-phosphate ⇌ Sedoheptulose7-phosphate + Iminoerythrose 4-phosphate | cytosol | 2.2.1.1 | NC_019729_1_7470915_7468918 | -
sedoheptulose-7-phosphate:D-glyceraldehyde-3-phosphate glyceronetransferase | Glyceraldehyde3-phosphate + Sedoheptulose7-phosphate ⇌ D-fructose-6-phosphate + D-Erythrose4-phosphate | cytosol | 2.2.1.2 | NC_019729_1_3285967_3287076 | -
ATP:D-fructose-6-phosphate 1-phosphotransferase | ATP + D-fructose-6-phosphate → H+ + ADP + D-fructose-1,6-bisphosphate | cytosol | 2.7.1.11 | NC_019729_1_6357346_6356273 | -
CTP:D-fructose-6-phosphate 1-phosphotransferase | CTP + D-fructose-6-phosphate → H+ + CDP + D-fructose-1,6-bisphosphate | cytosol | 2.7.1.11 | NC_019729_1_6357346_6356273 | -
UTP:D-fructose-6-phosphate 1-phosphotransferase | UTP + D-fructose-6-phosphate → H+ + UDP + D-fructose-1,6-bisphosphate | cytosol | 2.7.1.11 | NC_019729_1_6357346_6356273 | -
ITP:D-fructose-6-phosphate 1-phosphotransferase | ITP + D-fructose-6-phosphate → H+ + IDP + D-fructose-1,6-bisphosphate | cytosol | 2.7.1.11 | NC_019729_1_6357346_6356273 | -
beta-D-Fructose 6-phosphate:D-glyceraldehyde-3-phosphate glycolaldehyde transferase | Glyceraldehyde3-phosphate + 6-O-phosphonato-beta-D-fructofuranose ⇌ D-Xylulose5-phosphate + D-Erythrose4-phosphate | cytosol | 2.2.1.1 | NC_019729_1_7470915_7468918 | -
D-xylulose-5-phosphate:thiamin diphosphate glycolaldehydetransferase | TPP + D-Xylulose5-phosphate ⇌ Glyceraldehyde3-phosphate + 2-(1,2-Dihydroxyethyl)-TPP | cytosol | 2.2.1.1 | NC_019729_1_7470915_7468918 | -
Sedoheptulose-7-phosphate:D-glyceraldehyde-3-phosphate glycolaldehyde transferase | Glyceraldehyde3-phosphate + Sedoheptulose7-phosphate ⇌ D-Xylulose5-phosphate + alpha-D-Ribose 5-phosphate | cytosol | 2.2.1.1 | NC_019729_1_7470915_7468918 | -
sedoheptulose-7-phosphate:D-glyceraldehyde-3-phosphate glycolaldehydetransferase | Aminofructose 6-phosphate + alpha-D-Ribose 5-phosphate ⇌ Sedoheptulose7-phosphate + Iminoerythrose 4-phosphate | cytosol | 2.2.1.1 | NC_019729_1_7470915_7468918 | -
ATP:Sedoheptulose 7-phosphate 1-phosphotransferase | ATP + Sedoheptulose7-phosphate → H+ + ADP + Sedoheptulose 1,7-bisphosphate | cytosol | 2.7.1.11 | NC_019729_1_6357346_6356273 | -
CTP:Sedoheptulose 7-phosphate 1-phosphotransferase | CTP + Sedoheptulose7-phosphate → H+ + CDP + Sedoheptulose 1,7-bisphosphate | cytosol | 2.7.1.11 | NC_019729_1_6357346_6356273 | -
UTP:Sedoheptulose 7-phosphate 1-phosphotransferase | UTP + Sedoheptulose7-phosphate → H+ + UDP + Sedoheptulose 1,7-bisphosphate | cytosol | 2.7.1.11 | NC_019729_1_6357346_6356273 | -
ITP:Sedoheptulose 7-phosphate 1-phosphotransferase | ITP + Sedoheptulose7-phosphate → H+ + IDP + Sedoheptulose 1,7-bisphosphate | cytosol | 2.7.1.11 | NC_019729_1_6357346_6356273 | -
D-Sedoheptulose-7-phosphate:thiamin diphosphate glycolaldehydetransferase | TPP + Sedoheptulose7-phosphate ⇌ ribose-5-phosphate + 2-(1,2-Dihydroxyethyl)-TPP | cytosol | 2.2.1.1 | NC_019729_1_7470915_7468918 | -
D-Sedoheptulose-7-phosphate:thiamin diphosphate glycolaldehydetransferase | TPP + Sedoheptulose7-phosphate ⇌ 2-(1,2-Dihydroxyethyl)-TPP + alpha-D-Ribose 5-phosphate | cytosol | 2.2.1.1 | NC_019729_1_7470915_7468918 | -
ATP:D-tagatose-6-phosphate 1-phosphotransferase | ATP + D-Tagatose 6-phosphate → H+ + ADP + D-Tagatose 1,6-biphosphate | cytosol | 2.7.1.11 | NC_019729_1_6357346_6356273 | -
CTP:D-Tagatose 6-phosphate 1-phosphotransferase | CTP + D-Tagatose 6-phosphate → H+ + CDP + D-Tagatose 1,6-biphosphate | cytosol | 2.7.1.11 | NC_019729_1_6357346_6356273 | -
UTP:D-Tagatose 6-phosphate 1-phosphotransferase | UTP + D-Tagatose 6-phosphate → H+ + UDP + D-Tagatose 1,6-biphosphate | cytosol | 2.7.1.11 | NC_019729_1_6357346_6356273 | -
ITP:D-Tagatose 6-phosphate 1-phosphotransferase | ITP + D-Tagatose 6-phosphate → H+ + IDP + D-Tagatose 1,6-biphosphate | cytosol | 2.7.1.11 | NC_019729_1_6357346_6356273 | -
CTP:D-fructose-6-phosphate 1-phosphotransferase | CTP + 6-O-phosphonato-beta-D-fructofuranose → H+ + CDP + 1,6-di-O-phosphonato-beta-D-fructofuranose | cytosol | 2.7.1.11 | NC_019729_1_6357346_6356273 | -
UTP:D-fructose-6-phosphate 1-phosphotransferase | UTP + 6-O-phosphonato-beta-D-fructofuranose → H+ + UDP + 1,6-di-O-phosphonato-beta-D-fructofuranose | cytosol | 2.7.1.11 | NC_019729_1_6357346_6356273 | -
ITP:D-fructose-6-phosphate 1-phosphotransferase | ITP + 6-O-phosphonato-beta-D-fructofuranose → H+ + IDP + 1,6-di-O-phosphonato-beta-D-fructofuranose | cytosol | 2.7.1.11 | NC_019729_1_6357346_6356273 | -
ATP:D-fructose-6-phosphate 1-phosphotransferase | ATP + 6-O-phosphonato-beta-D-fructofuranose → H+ + ADP + 1,6-di-O-phosphonato-beta-D-fructofuranose | cytosol | 2.7.1.11 | NC_019729_1_6357346_6356273 | -
Ribulose Phosphate 3 Epimerase | L-ribulose-5-phosphate ⇌ L-Xylulose 5-phosphate | cytosol | 5.1.3.1 | NC_019729_1_7405160_7404474 | -

Genes: NC_019729_1_6357346_6356273, NC_019729_1_7470915_7468918, NC_019729_1_2340073_2341128, NC_019729_1_7405160_7404474, NC_019729_1_3285967_3287076